modelKMX_PH20 (edkerk/pcSecYeastSpecies): Reactions with no subsystem (part 21 of 106)
Organism: an organism or community that the file does not name
17129 reactions and 738 genes.

4223. KLMA_20308_cycle_accumulation
   KLMA_20308_misf => KLMA_20308_misf2  (endoplasmic reticulum)

4224. KLMA_20308 Mature
   KLMA_20308[Golgi] => KLMA 20308 mature[Golgi]  (Golgi)

4225. KLMA_20308_mature_GLER3_final demand
   KLMA_20308_mature => KLMA_20308_folding  (endoplasmic reticulum)

4226. KLMA 20319 M9 ERAD2B
   KLMA_20319_M9_misf => KLMA_20319_M9_misf_G1  (endoplasmic reticulum)

4227. KLMA 20319 M9 GPImisfoldII
   KLMA_20319_M9_misf_G3 => KLMA_20319_M9_misf_G4  (endoplasmic reticulum)

4228. KLMA 20319 M9 sec Cue1p Ubc6p Ubc7p Hrd1p Hrd3p Der1p complex
   KLMA_20319_M9_misf_G4 => KLMA_20319_M9_misf_G5  (endoplasmic reticulum)

4229. KLMA 20319 M9 ERADM2 sec Cue1p Ubc6p Ubc7p Doa10p complex
   KLMA_20319_M9_misf_G4 => KLMA_20319_M9_misf_G5  (endoplasmic reticulum)

4230. KLMA_20319_degradation_misfolding_c
   KLMA 20319 misfolding => KLMA 20319 subunit  (cytoplasm)

4231. r_KLMA_20319_subunit_degradation
   338 ATP + 338 H2O + KLMA 20319 subunit => 338 H+ + 338 ADP + 338 phosphate + 18 L-glycine + 26 L-serine + 8 L-glutamate + 4 L-glutamine + 11 L-aspartate + 15 L-alanine + 8 L-asparagine + 7 L-arginine + 14 L-threonine + 3 L-cysteine + 6 L-tryptophan + 3 L-methionine + 29 L-leucine + 18 L-valine + 18 L-isoleucine + 19 L-lysine + 8 L-proline + 10 L-histidine + 25 L-phenylalanine + 11 L-tyrosine  (cytoplasm)

4232. KLMA 20319 M9 cycle accumulation
   KLMA_20319_M9_misf => KLMA_20319_M9_misf2  (endoplasmic reticulum)

4233. KLMA 20319 M8 GLNG Golgi N linked glycosylation I sec Och1p complex
   GDP-alpha-D-mannose[Golgi] + KLMA 20319 M8[Golgi] => GDP[Golgi] + KLMA 20319 M8 GNG G1[Golgi]  (Golgi)

4234. KLMA 20319 M8 GLNG Golgi N linked glycosylation II sec MPOLI complex
   GDP-alpha-D-mannose[Golgi] + KLMA 20319 M8 GNG G1[Golgi] => GDP[Golgi] + KLMA 20319 M8 GNG G2[Golgi]  (Golgi)

4235. KLMA 20319 M8 GLNG Golgi N linked glycosylation III sec MPoLII complex
   7.8 GDP-alpha-D-mannose[Golgi] + KLMA 20319 M8 GNG G2[Golgi] => 7.8 GDP[Golgi] + KLMA 20319 M8 GNG G3[Golgi]  (Golgi)

4236. KLMA 20319 M8 GLNG Golgi N linked glycosylation II sec Mnn1p Mnn2p Mnn5p complex
   GDP-alpha-D-mannose[Golgi] + KLMA 20319 M8 GNG G3[Golgi] => GDP[Golgi] + KLMA 20319 M8 GNG G4[Golgi]  (Golgi)

4237. KLMA_20319_M8_GNG_G4 Mature
   KLMA 20319 M8 GNG G4[Golgi] => KLMA 20319 M8 GNG G4 mature[Golgi]  (Golgi)

4238. KLMA_20319_M8_GNG_G4_mature_GLER3_final demand
   KLMA_20319_mature => KLMA_20319_folding  (endoplasmic reticulum)

4239. KLMA_20323_ERAD2B
   KLMA_20323_misf => KLMA_20323_misf_G1  (endoplasmic reticulum)

4240. KLMA_20323_ER no real function3
   KLMA_20323_misf_G1 => KLMA_20323_misf_G2  (endoplasmic reticulum)

4241. KLMA_20323_ER no real function4
   KLMA_20323_misf_G2 => KLMA_20323_misf_G3  (endoplasmic reticulum)

4242. KLMA 20323 GPImisfoldII
   KLMA_20323_misf_G3 => KLMA_20323_misf_G4  (endoplasmic reticulum)

4243. KLMA_20323_Survaliancecplx formation of misfoled protein_Yos9p_Hrd3p_Hrd1p_Usa1p_Der1p
   KLMA_20323_misf_G4 => KLMA_20323_misf_G5  (endoplasmic reticulum)

4244. KLMA 20323 ERAD sec Dsk2p Rad23p Uba1p complex
   KLMA 20323 misf G6 => KLMA 20323 misfolding  (cytoplasm)

4245. KLMA_20323_degradation_misfolding_c
   KLMA 20323 misfolding => KLMA 20323 subunit  (cytoplasm)

4246. r_KLMA_20323_subunit_degradation
   575 ATP + 575 H2O + KLMA 20323 subunit => 575 H+ + 575 ADP + 575 phosphate + 21 L-glycine + 51 L-serine + 12 L-glutamate + 19 L-glutamine + 7 L-aspartate + 21 L-alanine + 23 L-asparagine + 11 L-arginine + 26 L-threonine + 8 L-cysteine + 6 L-tryptophan + 15 L-methionine + 47 L-leucine + 28 L-valine + 46 L-isoleucine + 30 L-lysine + 16 L-proline + 12 L-histidine + 33 L-phenylalanine + 12 L-tyrosine  (cytoplasm)

4247. KLMA_20323_cycle_accumulation
   KLMA_20323_misf => KLMA_20323_misf2  (endoplasmic reticulum)

4248. KLMA_20323 Mature
   KLMA_20323[Golgi] => KLMA 20323 mature[Golgi]  (Golgi)

4249. KLMA_20326_ERAD2B
   KLMA_20326_misf => KLMA_20326_misf_G1  (endoplasmic reticulum)

4250. KLMA_20326_ER no real function3
   KLMA_20326_misf_G1 => KLMA_20326_misf_G2  (endoplasmic reticulum)

4251. KLMA_20326_ER no real function4
   KLMA_20326_misf_G2 => KLMA_20326_misf_G3  (endoplasmic reticulum)

4252. KLMA 20326 GPImisfoldII
   KLMA_20326_misf_G3 => KLMA_20326_misf_G4  (endoplasmic reticulum)

4253. KLMA_20326_Survaliancecplx formation of misfoled protein_Yos9p_Hrd3p_Hrd1p_Usa1p_Der1p
   KLMA_20326_misf_G4 => KLMA_20326_misf_G5  (endoplasmic reticulum)

4254. KLMA 20326 ERAD sec Dsk2p Rad23p Uba1p complex
   KLMA 20326 misf G6 => KLMA 20326 misfolding  (cytoplasm)

4255. KLMA_20326_degradation_misfolding_c
   KLMA 20326 misfolding => KLMA 20326 subunit  (cytoplasm)

4256. r_KLMA_20326_subunit_degradation
   637 ATP + 637 H2O + KLMA 20326 subunit => 637 H+ + 637 ADP + 637 phosphate + 47 L-glycine + 47 L-serine + 16 L-glutamate + 8 L-glutamine + 16 L-aspartate + 28 L-alanine + 14 L-asparagine + 21 L-arginine + 30 L-threonine + 9 L-cysteine + 8 L-tryptophan + 16 L-methionine + 42 L-leucine + 35 L-valine + 44 L-isoleucine + 19 L-lysine + 18 L-proline + 7 L-histidine + 48 L-phenylalanine + 18 L-tyrosine  (cytoplasm)

4257. KLMA_20326_cycle_accumulation
   KLMA_20326_misf => KLMA_20326_misf2  (endoplasmic reticulum)

4258. KLMA_20326 Mature
   KLMA_20326[Golgi] => KLMA 20326 mature[Golgi]  (Golgi)

4259. KLMA_20351 folding into m
   KLMA 20351 peptide => KLMA 20351 folding  (mitochondrion)

4260. KLMA_20351 Misfolding
   KLMA 20351 folding => KLMA 20351 misfolding  (mitochondrion)

4261. KLMA_20351 Misfolding
   KLMA 20351 misfolding => KLMA 20351 subunit  (mitochondrion)

4262. KLMA 20366 M9 ERAD2B
   KLMA_20366_M9_misf => KLMA_20366_M9_misf_G1  (endoplasmic reticulum)

4263. KLMA 20366 M9 GPImisfoldII
   KLMA_20366_M9_misf_G3 => KLMA_20366_M9_misf_G4  (endoplasmic reticulum)

4264. KLMA_20366_M9_Survaliancecplx formation of misfoled protein_Yos9p_Hrd3p_Hrd1p_Usa1p_Der1p
   KLMA_20366_M9_misf_G4 => KLMA_20366_M9_misf_G5  (endoplasmic reticulum)

4265. KLMA_20366_degradation_misfolding_c
   KLMA 20366 misfolding => KLMA 20366 subunit  (cytoplasm)

4266. r_KLMA_20366_subunit_degradation
   639 ATP + 639 H2O + KLMA 20366 subunit => 639 H+ + 639 ADP + 639 phosphate + 34 L-glycine + 45 L-serine + 19 L-glutamate + 9 L-glutamine + 13 L-aspartate + 27 L-alanine + 29 L-asparagine + 6 L-arginine + 23 L-threonine + 5 L-cysteine + 12 L-tryptophan + 6 L-methionine + 51 L-leucine + 43 L-valine + 55 L-isoleucine + 20 L-lysine + 21 L-proline + 11 L-histidine + 32 L-phenylalanine + 32 L-tyrosine  (cytoplasm)

4267. KLMA 20366 M9 cycle accumulation
   KLMA_20366_M9_misf => KLMA_20366_M9_misf2  (endoplasmic reticulum)

4268. KLMA 20366 M8 GLNG Golgi N linked glycosylation I sec Och1p complex
   2 GDP-alpha-D-mannose[Golgi] + KLMA 20366 M8[Golgi] => 2 GDP[Golgi] + KLMA 20366 M8 GNG G1[Golgi]  (Golgi)

4269. KLMA 20366 M8 GLNG Golgi N linked glycosylation II sec MPOLI complex
   2 GDP-alpha-D-mannose[Golgi] + KLMA 20366 M8 GNG G1[Golgi] => 2 GDP[Golgi] + KLMA 20366 M8 GNG G2[Golgi]  (Golgi)

4270. KLMA 20366 M8 GLNG Golgi N linked glycosylation III sec MPoLII complex
   15.6 GDP-alpha-D-mannose[Golgi] + KLMA 20366 M8 GNG G2[Golgi] => 15.6 GDP[Golgi] + KLMA 20366 M8 GNG G3[Golgi]  (Golgi)

4271. KLMA 20366 M8 GLNG Golgi N linked glycosylation II sec Mnn1p Mnn2p Mnn5p complex
   2 GDP-alpha-D-mannose[Golgi] + KLMA 20366 M8 GNG G3[Golgi] => 2 GDP[Golgi] + KLMA 20366 M8 GNG G4[Golgi]  (Golgi)

4272. KLMA_20366_M8_GNG_G4 Mature
   KLMA 20366 M8 GNG G4[Golgi] => KLMA 20366 M8 GNG G4 mature[Golgi]  (Golgi)

4273. KLMA_20368_ERAD2B
   KLMA_20368_misf => KLMA_20368_misf_G1  (endoplasmic reticulum)

4274. KLMA_20368_ER no real function3
   KLMA_20368_misf_G1 => KLMA_20368_misf_G2  (endoplasmic reticulum)

4275. KLMA_20368_ER no real function4
   KLMA_20368_misf_G2 => KLMA_20368_misf_G3  (endoplasmic reticulum)

4276. KLMA 20368 GPImisfoldII
   KLMA_20368_misf_G3 => KLMA_20368_misf_G4  (endoplasmic reticulum)

4277. KLMA 20368 sec Cue1p Ubc6p Ubc7p Hrd1p Hrd3p Der1p complex
   KLMA_20368_misf_G4 => KLMA_20368_misf_G5  (endoplasmic reticulum)

4278. KLMA_20368_ERADM2_sec_Cue1p_Ubc6p_Ubc7p_Doa10p_complex
   KLMA_20368_misf_G4 => KLMA_20368_misf_G5  (endoplasmic reticulum)

4279. KLMA 20368 ERAD sec Dsk2p Rad23p Uba1p complex
   KLMA 20368 misf G6 => KLMA 20368 misfolding  (cytoplasm)

4280. KLMA_20368_degradation_misfolding_c
   KLMA 20368 misfolding => KLMA 20368 subunit  (cytoplasm)

4281. r_KLMA_20368_subunit_degradation
   401 ATP + 401 H2O + KLMA 20368 subunit => 401 H+ + 401 ADP + 401 phosphate + 21 L-glycine + 17 L-serine + 14 L-glutamate + 11 L-glutamine + 6 L-aspartate + 22 L-alanine + 8 L-asparagine + 10 L-arginine + 16 L-threonine + 4 L-cysteine + 7 L-tryptophan + 12 L-methionine + 36 L-leucine + 28 L-valine + 22 L-isoleucine + 13 L-lysine + 18 L-proline + 6 L-histidine + 18 L-phenylalanine + 21 L-tyrosine  (cytoplasm)

4282. KLMA_20368_cycle_accumulation
   KLMA_20368_misf => KLMA_20368_misf2  (endoplasmic reticulum)

4283. KLMA_20368 Mature
   KLMA_20368[Golgi] => KLMA 20368 mature[Golgi]  (Golgi)

4284. KLMA_20368_mature_GLER3_final demand
   KLMA_20368_mature => KLMA_20368_folding  (endoplasmic reticulum)

4285. KLMA 20402 M9 ERAD2B
   KLMA_20402_M9_misf => KLMA_20402_M9_misf_G1  (endoplasmic reticulum)

4286. KLMA 20402 M9 GPImisfoldII
   KLMA_20402_M9_misf_G3 => KLMA_20402_M9_misf_G4  (endoplasmic reticulum)

4287. KLMA_20402_M9_Survaliancecplx formation of misfoled protein_Yos9p_Hrd3p_Hrd1p_Usa1p_Der1p
   KLMA_20402_M9_misf_G4 => KLMA_20402_M9_misf_G5  (endoplasmic reticulum)

4288. KLMA_20402_degradation_misfolding_c
   KLMA 20402 misfolding => KLMA 20402 subunit  (cytoplasm)

4289. r_KLMA_20402_subunit_degradation
   661 ATP + 661 H2O + KLMA 20402 subunit => 661 H+ + 661 ADP + 661 phosphate + 45 L-glycine + 54 L-serine + 17 L-glutamate + 19 L-glutamine + 15 L-aspartate + 27 L-alanine + 20 L-asparagine + 24 L-arginine + 24 L-threonine + 12 L-cysteine + 9 L-tryptophan + 14 L-methionine + 57 L-leucine + 40 L-valine + 42 L-isoleucine + 14 L-lysine + 22 L-proline + 4 L-histidine + 30 L-phenylalanine + 21 L-tyrosine  (cytoplasm)

4290. KLMA 20402 M9 cycle accumulation
   KLMA_20402_M9_misf => KLMA_20402_M9_misf2  (endoplasmic reticulum)

4291. KLMA 20402 M8 GLNG Golgi N linked glycosylation I sec Och1p complex
   GDP-alpha-D-mannose[Golgi] + KLMA 20402 M8[Golgi] => GDP[Golgi] + KLMA 20402 M8 GNG G1[Golgi]  (Golgi)

4292. KLMA 20402 M8 GLNG Golgi N linked glycosylation II sec MPOLI complex
   GDP-alpha-D-mannose[Golgi] + KLMA 20402 M8 GNG G1[Golgi] => GDP[Golgi] + KLMA 20402 M8 GNG G2[Golgi]  (Golgi)

4293. KLMA 20402 M8 GLNG Golgi N linked glycosylation III sec MPoLII complex
   7.8 GDP-alpha-D-mannose[Golgi] + KLMA 20402 M8 GNG G2[Golgi] => 7.8 GDP[Golgi] + KLMA 20402 M8 GNG G3[Golgi]  (Golgi)

4294. KLMA 20402 M8 GLNG Golgi N linked glycosylation II sec Mnn1p Mnn2p Mnn5p complex
   GDP-alpha-D-mannose[Golgi] + KLMA 20402 M8 GNG G3[Golgi] => GDP[Golgi] + KLMA 20402 M8 GNG G4[Golgi]  (Golgi)

4295. KLMA_20402_M8_GNG_G4 Mature
   KLMA 20402 M8 GNG G4[Golgi] => KLMA 20402 M8 GNG G4 mature[Golgi]  (Golgi)

4296. KLMA 20405 M9 ERAD2B
   KLMA_20405_M9_misf => KLMA_20405_M9_misf_G1  (endoplasmic reticulum)

4297. KLMA 20405 M9 GPImisfoldII
   KLMA_20405_M9_misf_G3 => KLMA_20405_M9_misf_G4  (endoplasmic reticulum)

4298. KLMA 20405 M9 sec Cue1p Ubc6p Ubc7p Hrd1p Hrd3p Der1p complex
   KLMA_20405_M9_misf_G4 => KLMA_20405_M9_misf_G5  (endoplasmic reticulum)

4299. KLMA 20405 M9 ERADM2 sec Cue1p Ubc6p Ubc7p Doa10p complex
   KLMA_20405_M9_misf_G4 => KLMA_20405_M9_misf_G5  (endoplasmic reticulum)

4300. KLMA_20405_degradation_misfolding_c
   KLMA 20405 misfolding => KLMA 20405 subunit  (cytoplasm)

4301. r_KLMA_20405_subunit_degradation
   553 ATP + 553 H2O + KLMA 20405 subunit => 553 H+ + 553 ADP + 553 phosphate + 27 L-glycine + 28 L-serine + 14 L-glutamate + 11 L-glutamine + 17 L-aspartate + 24 L-alanine + 15 L-asparagine + 12 L-arginine + 19 L-threonine + 7 L-cysteine + 6 L-tryptophan + 11 L-methionine + 59 L-leucine + 33 L-valine + 40 L-isoleucine + 21 L-lysine + 21 L-proline + 8 L-histidine + 37 L-phenylalanine + 17 L-tyrosine  (cytoplasm)

4302. KLMA 20405 M9 cycle accumulation
   KLMA_20405_M9_misf => KLMA_20405_M9_misf2  (endoplasmic reticulum)

4303. KLMA 20405 M8 GLNG Golgi N linked glycosylation I sec Och1p complex
   2 GDP-alpha-D-mannose[Golgi] + KLMA 20405 M8[Golgi] => 2 GDP[Golgi] + KLMA 20405 M8 GNG G1[Golgi]  (Golgi)

4304. KLMA 20405 M8 GLNG Golgi N linked glycosylation II sec MPOLI complex
   2 GDP-alpha-D-mannose[Golgi] + KLMA 20405 M8 GNG G1[Golgi] => 2 GDP[Golgi] + KLMA 20405 M8 GNG G2[Golgi]  (Golgi)

4305. KLMA 20405 M8 GLNG Golgi N linked glycosylation III sec MPoLII complex
   15.6 GDP-alpha-D-mannose[Golgi] + KLMA 20405 M8 GNG G2[Golgi] => 15.6 GDP[Golgi] + KLMA 20405 M8 GNG G3[Golgi]  (Golgi)

4306. KLMA 20405 M8 GLNG Golgi N linked glycosylation II sec Mnn1p Mnn2p Mnn5p complex
   2 GDP-alpha-D-mannose[Golgi] + KLMA 20405 M8 GNG G3[Golgi] => 2 GDP[Golgi] + KLMA 20405 M8 GNG G4[Golgi]  (Golgi)

4307. KLMA_20405_M8_GNG_G4 Mature
   KLMA 20405 M8 GNG G4[Golgi] => KLMA 20405 M8 GNG G4 mature[Golgi]  (Golgi)

4308. KLMA_20408 folding into n
   KLMA 20408 peptide => KLMA 20408 folding  (nucleus)

4309. KLMA_20408 Misfolding
   KLMA 20408 folding => KLMA 20408 misfolding  (nucleus)

4310. KLMA_20408 Misfolding
   KLMA 20408 misfolding => KLMA 20408 subunit  (nucleus)

4311. KLMA 20423 M9 ERAD2B
   KLMA_20423_M9_misf => KLMA_20423_M9_misf_G1  (endoplasmic reticulum)

4312. KLMA 20423 M9 GPImisfoldII
   KLMA_20423_M9_misf_G3 => KLMA_20423_M9_misf_G4  (endoplasmic reticulum)

4313. KLMA_20423_M9_Survaliancecplx formation of misfoled protein_Yos9p_Hrd3p_Hrd1p_Usa1p_Der1p
   KLMA_20423_M9_misf_G4 => KLMA_20423_M9_misf_G5  (endoplasmic reticulum)

4314. KLMA_20423_degradation_misfolding_c
   KLMA 20423 misfolding => KLMA 20423 subunit  (cytoplasm)

4315. r_KLMA_20423_subunit_degradation
   599 ATP + 599 H2O + KLMA 20423 subunit => 599 H+ + 599 ADP + 599 phosphate + 30 L-glycine + 55 L-serine + 12 L-glutamate + 14 L-glutamine + 11 L-aspartate + 33 L-alanine + 16 L-asparagine + 10 L-arginine + 27 L-threonine + 9 L-cysteine + 7 L-tryptophan + 11 L-methionine + 60 L-leucine + 34 L-valine + 37 L-isoleucine + 15 L-lysine + 19 L-proline + 10 L-histidine + 34 L-phenylalanine + 18 L-tyrosine  (cytoplasm)

4316. KLMA 20423 M9 cycle accumulation
   KLMA_20423_M9_misf => KLMA_20423_M9_misf2  (endoplasmic reticulum)

4317. KLMA 20423 M8 GLNG Golgi N linked glycosylation I sec Och1p complex
   GDP-alpha-D-mannose[Golgi] + KLMA 20423 M8[Golgi] => GDP[Golgi] + KLMA 20423 M8 GNG G1[Golgi]  (Golgi)

4318. KLMA 20423 M8 GLNG Golgi N linked glycosylation II sec MPOLI complex
   GDP-alpha-D-mannose[Golgi] + KLMA 20423 M8 GNG G1[Golgi] => GDP[Golgi] + KLMA 20423 M8 GNG G2[Golgi]  (Golgi)

4319. KLMA 20423 M8 GLNG Golgi N linked glycosylation III sec MPoLII complex
   7.8 GDP-alpha-D-mannose[Golgi] + KLMA 20423 M8 GNG G2[Golgi] => 7.8 GDP[Golgi] + KLMA 20423 M8 GNG G3[Golgi]  (Golgi)

4320. KLMA 20423 M8 GLNG Golgi N linked glycosylation II sec Mnn1p Mnn2p Mnn5p complex
   GDP-alpha-D-mannose[Golgi] + KLMA 20423 M8 GNG G3[Golgi] => GDP[Golgi] + KLMA 20423 M8 GNG G4[Golgi]  (Golgi)

4321. KLMA_20423_M8_GNG_G4 Mature
   KLMA 20423 M8 GNG G4[Golgi] => KLMA 20423 M8 GNG G4 mature[Golgi]  (Golgi)

4322. KLMA 20424 OG M1 ERAD2B
   KLMA_20424_OG_M1_misf => KLMA_20424_OG_M1_misf_G1  (endoplasmic reticulum)

4323. KLMA_20424_OG_M1_ER no real function3
   KLMA_20424_OG_M1_misf_G1 => KLMA_20424_OG_M1_misf_G2  (endoplasmic reticulum)

4324. KLMA_20424_OG_M1_ER no real function4
   KLMA_20424_OG_M1_misf_G2 => KLMA_20424_OG_M1_misf_G3  (endoplasmic reticulum)

4325. KLMA 20424 OG M1 GPImisfoldII
   KLMA_20424_OG_M1_misf_G3 => KLMA_20424_OG_M1_misf_G4  (endoplasmic reticulum)

4326. KLMA_20424_OG_M1_Survaliancecplx formation of misfoled protein_Yos9p_Hrd3p_Hrd1p_Usa1p_Der1p
   KLMA_20424_OG_M1_misf_G4 => KLMA_20424_OG_M1_misf_G5  (endoplasmic reticulum)

4327. KLMA_20424_degradation_misfolding_c
   KLMA 20424 misfolding => KLMA 20424 subunit  (cytoplasm)

4328. r_KLMA_20424_subunit_degradation
   596 ATP + 596 H2O + KLMA 20424 subunit => 596 H+ + 596 ADP + 596 phosphate + 40 L-glycine + 33 L-serine + 19 L-glutamate + 23 L-glutamine + 11 L-aspartate + 33 L-alanine + 14 L-asparagine + 15 L-arginine + 36 L-threonine + L-cysteine + 5 L-tryptophan + 12 L-methionine + 61 L-leucine + 34 L-valine + 32 L-isoleucine + 23 L-lysine + 19 L-proline + L-histidine + 29 L-phenylalanine + 19 L-tyrosine  (cytoplasm)

4329. KLMA 20424 OG M1 cycle accumulation
   KLMA_20424_OG_M1_misf => KLMA_20424_OG_M1_misf2  (endoplasmic reticulum)

4330. KLMA 20424 OG M1 GLOG Golgi O linked manosylation I sec Kre2p ktr1p ktr3p complex
   3 GDP-alpha-D-mannose[Golgi] + KLMA 20424 OG M1[Golgi] => 3 GDP[Golgi] + KLMA 20424 OG M1 GOG G1[Golgi]  (Golgi)

4331. KLMA 20424 OG M1 GLOG Golgi O linked manosylation II sec Mnn1p complex
   2 GDP-alpha-D-mannose[Golgi] + KLMA 20424 OG M1 GOG G1[Golgi] => 2 GDP[Golgi] + KLMA 20424 OG M1 GOG G2[Golgi]  (Golgi)

4332. KLMA_20424_OG_M1_GOG_G2 Mature
   KLMA 20424 OG M1 GOG G2[Golgi] => KLMA 20424 OG M1 GOG G2 mature[Golgi]  (Golgi)

4333. KLMA_20433_ERAD2B
   KLMA_20433_misf => KLMA_20433_misf_G1  (endoplasmic reticulum)

4334. KLMA_20433_ER no real function3
   KLMA_20433_misf_G1 => KLMA_20433_misf_G2  (endoplasmic reticulum)

4335. KLMA_20433_ER no real function4
   KLMA_20433_misf_G2 => KLMA_20433_misf_G3  (endoplasmic reticulum)

4336. KLMA 20433 GPImisfoldII
   KLMA_20433_misf_G3 => KLMA_20433_misf_G4  (endoplasmic reticulum)

4337. KLMA_20433_Survaliancecplx formation of misfoled protein_Yos9p_Hrd3p_Hrd1p_Usa1p_Der1p
   KLMA_20433_misf_G4 => KLMA_20433_misf_G5  (endoplasmic reticulum)

4338. KLMA 20433 ERAD sec Dsk2p Rad23p Uba1p complex
   KLMA 20433 misf G6 => KLMA 20433 misfolding  (cytoplasm)

4339. KLMA_20433_degradation_misfolding_c
   KLMA 20433 misfolding => KLMA 20433 subunit  (cytoplasm)

4340. r_KLMA_20433_subunit_degradation
   482 ATP + 482 H2O + KLMA 20433 subunit => 482 H+ + 482 ADP + 482 phosphate + 22 L-glycine + 28 L-serine + 18 L-glutamate + 24 L-glutamine + 12 L-aspartate + 31 L-alanine + 13 L-asparagine + 18 L-arginine + 20 L-threonine + 5 L-cysteine + 5 L-tryptophan + 13 L-methionine + 36 L-leucine + 30 L-valine + 23 L-isoleucine + 27 L-lysine + 20 L-proline + 2 L-histidine + 14 L-phenylalanine + 11 L-tyrosine  (cytoplasm)

4341. KLMA_20433_cycle_accumulation
   KLMA_20433_misf => KLMA_20433_misf2  (endoplasmic reticulum)

4342. KLMA_20433 Mature
   KLMA_20433[Golgi] => KLMA 20433 mature[Golgi]  (Golgi)

4343. KLMA_20462_ERAD2B
   KLMA_20462_misf => KLMA_20462_misf_G1  (endoplasmic reticulum)

4344. KLMA_20462_ER no real function3
   KLMA_20462_misf_G1 => KLMA_20462_misf_G2  (endoplasmic reticulum)

4345. KLMA_20462_ER no real function4
   KLMA_20462_misf_G2 => KLMA_20462_misf_G3  (endoplasmic reticulum)

4346. KLMA 20462 GPImisfoldII
   KLMA_20462_misf_G3 => KLMA_20462_misf_G4  (endoplasmic reticulum)

4347. KLMA_20462_Survaliancecplx formation of misfoled protein_Yos9p_Hrd3p_Hrd1p_Usa1p_Der1p
   KLMA_20462_misf_G4 => KLMA_20462_misf_G5  (endoplasmic reticulum)

4348. KLMA 20462 ERAD sec Dsk2p Rad23p Uba1p complex
   KLMA 20462 misf G6 => KLMA 20462 misfolding  (cytoplasm)

4349. KLMA_20462_degradation_misfolding_c
   KLMA 20462 misfolding => KLMA 20462 subunit  (cytoplasm)

4350. r_KLMA_20462_subunit_degradation
   803 ATP + 803 H2O + KLMA 20462 subunit => 803 H+ + 803 ADP + 803 phosphate + 51 L-glycine + 51 L-serine + 32 L-glutamate + 23 L-glutamine + 23 L-aspartate + 48 L-alanine + 15 L-asparagine + 18 L-arginine + 41 L-threonine + 18 L-cysteine + 7 L-tryptophan + 19 L-methionine + 58 L-leucine + 52 L-valine + 51 L-isoleucine + 21 L-lysine + 32 L-proline + 5 L-histidine + 34 L-phenylalanine + 20 L-tyrosine  (cytoplasm)

4351. KLMA_20462_cycle_accumulation
   KLMA_20462_misf => KLMA_20462_misf2  (endoplasmic reticulum)

4352. KLMA_20462 Mature
   KLMA_20462[Golgi] => KLMA 20462 mature[Golgi]  (Golgi)

4353. KLMA_20466 folding into mm
   KLMA_20466_peptide => KLMA_20466_folding  (mitochondrial membrane)

4354. KLMA_20466 Misfolding
   KLMA_20466_folding => KLMA_20466_misfolding  (mitochondrial membrane)

4355. KLMA_20466 Misfolding
   KLMA_20466_misfolding => KLMA_20466_subunit  (mitochondrial membrane)

4356. KLMA 20468 OG M1 M9 ERAD2B
   KLMA_20468_OG_M1_M9_misf => KLMA_20468_OG_M1_M9_misf_G1  (endoplasmic reticulum)

4357. KLMA 20468 OG M1 M9 GPImisfoldII
   KLMA_20468_OG_M1_M9_misf_G3 => KLMA_20468_OG_M1_M9_misf_G4  (endoplasmic reticulum)

4358. KLMA_20468_OG_M1_M9_Survaliancecplx formation of misfoled protein_Yos9p_Hrd3p_Hrd1p_Usa1p_Der1p
   KLMA_20468_OG_M1_M9_misf_G4 => KLMA_20468_OG_M1_M9_misf_G5  (endoplasmic reticulum)

4359. KLMA_20468_degradation_misfolding_c
   KLMA 20468 misfolding => KLMA 20468 subunit  (cytoplasm)

4360. r_KLMA_20468_subunit_degradation
   356 ATP + 356 H2O + KLMA 20468 subunit => 356 H+ + 356 ADP + 356 phosphate + 19 L-glycine + 23 L-serine + 14 L-glutamate + 8 L-glutamine + 15 L-aspartate + 14 L-alanine + 14 L-asparagine + 2 L-arginine + 20 L-threonine + 2 L-cysteine + 3 L-tryptophan + 4 L-methionine + 22 L-leucine + 19 L-valine + 15 L-isoleucine + 30 L-lysine + 17 L-proline + 7 L-histidine + 17 L-phenylalanine + 10 L-tyrosine  (cytoplasm)

4361. KLMA 20468 OG M1 M9 cycle accumulation
   KLMA_20468_OG_M1_M9_misf => KLMA_20468_OG_M1_M9_misf2  (endoplasmic reticulum)

4362. KLMA 20468 OG M1 M8 GLNG Golgi N linked glycosylation I sec Och1p complex
   3 GDP-alpha-D-mannose[Golgi] + KLMA 20468 OG M1 M8[Golgi] => 3 GDP[Golgi] + KLMA 20468 OG M1 M8 GNG G1[Golgi]  (Golgi)

4363. KLMA 20468 OG M1 M8 GLNG Golgi N linked glycosylation II sec MPOLI complex
   3 GDP-alpha-D-mannose[Golgi] + KLMA 20468 OG M1 M8 GNG G1[Golgi] => 3 GDP[Golgi] + KLMA 20468 OG M1 M8 GNG G2[Golgi]  (Golgi)

4364. KLMA 20468 OG M1 M8 GLNG Golgi N linked glycosylation III sec MPoLII complex
   23.4 GDP-alpha-D-mannose[Golgi] + KLMA 20468 OG M1 M8 GNG G2[Golgi] => 23.4 GDP[Golgi] + KLMA 20468 OG M1 M8 GNG G3[Golgi]  (Golgi)

4365. KLMA 20468 OG M1 M8 GLNG Golgi N linked glycosylation II sec Mnn1p Mnn2p Mnn5p complex
   3 GDP-alpha-D-mannose[Golgi] + KLMA 20468 OG M1 M8 GNG G3[Golgi] => 3 GDP[Golgi] + KLMA 20468 OG M1 M8 GNG G4[Golgi]  (Golgi)

4366. KLMA 20468 OG M1 M8 GNG G4 GLOG Golgi O linked manosylation I sec Kre2p ktr1p ktr3p complex
   9 GDP-alpha-D-mannose[Golgi] + KLMA 20468 OG M1 M8 GNG G4[Golgi] => 9 GDP[Golgi] + KLMA 20468 OG M1 M8 GNG G4 GOG G1[Golgi]  (Golgi)

4367. KLMA 20468 OG M1 M8 GNG G4 GLOG Golgi O linked manosylation II sec Mnn1p complex
   6 GDP-alpha-D-mannose[Golgi] + KLMA 20468 OG M1 M8 GNG G4 GOG G1[Golgi] => 6 GDP[Golgi] + KLMA 20468 OG M1 M8 GNG G4 GOG G2[Golgi]  (Golgi)

4368. KLMA_20468_OG_M1_M8_GNG_G4_GOG_G2 Mature
   KLMA 20468 OG M1 M8 GNG G4 GOG G2[Golgi] => KLMA 20468 OG M1 M8 GNG G4 GOG G2 mature[Golgi]  (Golgi)

4369. KLMA 20471 OG M1 M9 ERAD2B
   KLMA_20471_OG_M1_M9_misf => KLMA_20471_OG_M1_M9_misf_G1  (endoplasmic reticulum)

4370. KLMA 20471 OG M1 M9 GPImisfoldII
   KLMA_20471_OG_M1_M9_misf_G3 => KLMA_20471_OG_M1_M9_misf_G4  (endoplasmic reticulum)

4371. KLMA_20471_OG_M1_M9_Survaliancecplx formation of misfoled protein_Yos9p_Hrd3p_Hrd1p_Usa1p_Der1p
   KLMA_20471_OG_M1_M9_misf_G4 => KLMA_20471_OG_M1_M9_misf_G5  (endoplasmic reticulum)

4372. KLMA_20471_degradation_misfolding_c
   KLMA 20471 misfolding => KLMA 20471 subunit  (cytoplasm)

4373. r_KLMA_20471_subunit_degradation
   1298 ATP + 1298 H2O + KLMA 20471 subunit => 1298 H+ + 1298 ADP + 1298 phosphate + 66 L-glycine + 82 L-serine + 63 L-glutamate + 32 L-glutamine + 52 L-aspartate + 38 L-alanine + 59 L-asparagine + 30 L-arginine + 59 L-threonine + 31 L-cysteine + 3 L-tryptophan + 16 L-methionine + 115 L-leucine + 63 L-valine + 76 L-isoleucine + 60 L-lysine + 40 L-proline + 12 L-histidine + 62 L-phenylalanine + 41 L-tyrosine  (cytoplasm)

4374. KLMA 20471 OG M1 M9 cycle accumulation
   KLMA_20471_OG_M1_M9_misf => KLMA_20471_OG_M1_M9_misf2  (endoplasmic reticulum)

4375. KLMA 20471 OG M1 M8 GLNG Golgi N linked glycosylation I sec Och1p complex
   7 GDP-alpha-D-mannose[Golgi] + KLMA 20471 OG M1 M8[Golgi] => 7 GDP[Golgi] + KLMA 20471 OG M1 M8 GNG G1[Golgi]  (Golgi)

4376. KLMA 20471 OG M1 M8 GLNG Golgi N linked glycosylation II sec MPOLI complex
   7 GDP-alpha-D-mannose[Golgi] + KLMA 20471 OG M1 M8 GNG G1[Golgi] => 7 GDP[Golgi] + KLMA 20471 OG M1 M8 GNG G2[Golgi]  (Golgi)

4377. KLMA 20471 OG M1 M8 GLNG Golgi N linked glycosylation III sec MPoLII complex
   54.6 GDP-alpha-D-mannose[Golgi] + KLMA 20471 OG M1 M8 GNG G2[Golgi] => 54.6 GDP[Golgi] + KLMA 20471 OG M1 M8 GNG G3[Golgi]  (Golgi)

4378. KLMA 20471 OG M1 M8 GLNG Golgi N linked glycosylation II sec Mnn1p Mnn2p Mnn5p complex
   7 GDP-alpha-D-mannose[Golgi] + KLMA 20471 OG M1 M8 GNG G3[Golgi] => 7 GDP[Golgi] + KLMA 20471 OG M1 M8 GNG G4[Golgi]  (Golgi)

4379. KLMA 20471 OG M1 M8 GNG G4 GLOG Golgi O linked manosylation I sec Kre2p ktr1p ktr3p complex
   3 GDP-alpha-D-mannose[Golgi] + KLMA 20471 OG M1 M8 GNG G4[Golgi] => 3 GDP[Golgi] + KLMA 20471 OG M1 M8 GNG G4 GOG G1[Golgi]  (Golgi)

4380. KLMA 20471 OG M1 M8 GNG G4 GLOG Golgi O linked manosylation II sec Mnn1p complex
   2 GDP-alpha-D-mannose[Golgi] + KLMA 20471 OG M1 M8 GNG G4 GOG G1[Golgi] => 2 GDP[Golgi] + KLMA 20471 OG M1 M8 GNG G4 GOG G2[Golgi]  (Golgi)

4381. KLMA_20471_OG_M1_M8_GNG_G4_GOG_G2 Mature
   KLMA 20471 OG M1 M8 GNG G4 GOG G2[Golgi] => KLMA 20471 OG M1 M8 GNG G4 GOG G2 mature[Golgi]  (Golgi)

4382. KLMA_20484 folding into m
   KLMA 20484 peptide => KLMA 20484 folding  (mitochondrion)

4383. KLMA_20484 Misfolding
   KLMA 20484 folding => KLMA 20484 misfolding  (mitochondrion)

4384. KLMA_20484 Misfolding
   KLMA 20484 misfolding => KLMA 20484 subunit  (mitochondrion)

4385. KLMA 20485 M9 ERAD2B
   KLMA_20485_M9_misf => KLMA_20485_M9_misf_G1  (endoplasmic reticulum)

4386. KLMA 20485 M9 GPImisfoldII
   KLMA_20485_M9_misf_G3 => KLMA_20485_M9_misf_G4  (endoplasmic reticulum)

4387. KLMA_20485_M9_Survaliancecplx formation of misfoled protein_Yos9p_Hrd3p_Hrd1p_Usa1p_Der1p
   KLMA_20485_M9_misf_G4 => KLMA_20485_M9_misf_G5  (endoplasmic reticulum)

4388. KLMA_20485_degradation_misfolding_c
   KLMA 20485 misfolding => KLMA 20485 subunit  (cytoplasm)

4389. r_KLMA_20485_subunit_degradation
   328 ATP + 328 H2O + KLMA 20485 subunit => 328 H+ + 328 ADP + 328 phosphate + 24 L-glycine + 20 L-serine + 12 L-glutamate + 10 L-glutamine + 6 L-aspartate + 23 L-alanine + 6 L-asparagine + 15 L-arginine + 15 L-threonine + 5 L-cysteine + 6 L-tryptophan + 9 L-methionine + 22 L-leucine + 18 L-valine + 13 L-isoleucine + 13 L-lysine + 10 L-proline + 7 L-histidine + 13 L-phenylalanine + 7 L-tyrosine  (cytoplasm)

4390. KLMA 20485 M9 cycle accumulation
   KLMA_20485_M9_misf => KLMA_20485_M9_misf2  (endoplasmic reticulum)

4391. KLMA 20485 M8 GLNG Golgi N linked glycosylation I sec Och1p complex
   GDP-alpha-D-mannose[Golgi] + KLMA 20485 M8[Golgi] => GDP[Golgi] + KLMA 20485 M8 GNG G1[Golgi]  (Golgi)

4392. KLMA 20485 M8 GLNG Golgi N linked glycosylation II sec MPOLI complex
   GDP-alpha-D-mannose[Golgi] + KLMA 20485 M8 GNG G1[Golgi] => GDP[Golgi] + KLMA 20485 M8 GNG G2[Golgi]  (Golgi)

4393. KLMA 20485 M8 GLNG Golgi N linked glycosylation III sec MPoLII complex
   7.8 GDP-alpha-D-mannose[Golgi] + KLMA 20485 M8 GNG G2[Golgi] => 7.8 GDP[Golgi] + KLMA 20485 M8 GNG G3[Golgi]  (Golgi)

4394. KLMA 20485 M8 GLNG Golgi N linked glycosylation II sec Mnn1p Mnn2p Mnn5p complex
   GDP-alpha-D-mannose[Golgi] + KLMA 20485 M8 GNG G3[Golgi] => GDP[Golgi] + KLMA 20485 M8 GNG G4[Golgi]  (Golgi)

4395. KLMA_20485_M8_GNG_G4 Mature
   KLMA 20485 M8 GNG G4[Golgi] => KLMA 20485 M8 GNG G4 mature[Golgi]  (Golgi)

4396. KLMA 20490 M9 ERAD2B
   KLMA_20490_M9_misf => KLMA_20490_M9_misf_G1  (endoplasmic reticulum)

4397. KLMA 20490 M9 GPImisfoldII
   KLMA_20490_M9_misf_G3 => KLMA_20490_M9_misf_G4  (endoplasmic reticulum)

4398. KLMA_20490_M9_Survaliancecplx formation of misfoled protein_Yos9p_Hrd3p_Hrd1p_Usa1p_Der1p
   KLMA_20490_M9_misf_G4 => KLMA_20490_M9_misf_G5  (endoplasmic reticulum)

4399. KLMA_20490_degradation_misfolding_c
   KLMA 20490 misfolding => KLMA 20490 subunit  (cytoplasm)

4400. r_KLMA_20490_subunit_degradation
   699 ATP + 699 H2O + KLMA 20490 subunit => 699 H+ + 699 ADP + 699 phosphate + 50 L-glycine + 41 L-serine + 21 L-glutamate + 14 L-glutamine + 17 L-aspartate + 35 L-alanine + 19 L-asparagine + 20 L-arginine + 29 L-threonine + 11 L-cysteine + 17 L-tryptophan + 15 L-methionine + 58 L-leucine + 38 L-valine + 44 L-isoleucine + 20 L-lysine + 18 L-proline + 8 L-histidine + 39 L-phenylalanine + 25 L-tyrosine  (cytoplasm)

4401. KLMA 20490 M9 cycle accumulation
   KLMA_20490_M9_misf => KLMA_20490_M9_misf2  (endoplasmic reticulum)

4402. KLMA 20490 M8 GLNG Golgi N linked glycosylation I sec Och1p complex
   GDP-alpha-D-mannose[Golgi] + KLMA 20490 M8[Golgi] => GDP[Golgi] + KLMA 20490 M8 GNG G1[Golgi]  (Golgi)

4403. KLMA 20490 M8 GLNG Golgi N linked glycosylation II sec MPOLI complex
   GDP-alpha-D-mannose[Golgi] + KLMA 20490 M8 GNG G1[Golgi] => GDP[Golgi] + KLMA 20490 M8 GNG G2[Golgi]  (Golgi)

4404. KLMA 20490 M8 GLNG Golgi N linked glycosylation III sec MPoLII complex
   7.8 GDP-alpha-D-mannose[Golgi] + KLMA 20490 M8 GNG G2[Golgi] => 7.8 GDP[Golgi] + KLMA 20490 M8 GNG G3[Golgi]  (Golgi)

4405. KLMA 20490 M8 GLNG Golgi N linked glycosylation II sec Mnn1p Mnn2p Mnn5p complex
   GDP-alpha-D-mannose[Golgi] + KLMA 20490 M8 GNG G3[Golgi] => GDP[Golgi] + KLMA 20490 M8 GNG G4[Golgi]  (Golgi)

4406. KLMA_20490_M8_GNG_G4 Mature
   KLMA 20490 M8 GNG G4[Golgi] => KLMA 20490 M8 GNG G4 mature[Golgi]  (Golgi)

4407. KLMA_20505_ERAD2B
   KLMA_20505_misf => KLMA_20505_misf_G1  (endoplasmic reticulum)

4408. KLMA_20505_ER no real function3
   KLMA_20505_misf_G1 => KLMA_20505_misf_G2  (endoplasmic reticulum)

4409. KLMA_20505_ER no real function4
   KLMA_20505_misf_G2 => KLMA_20505_misf_G3  (endoplasmic reticulum)

4410. KLMA 20505 GPImisfoldII
   KLMA_20505_misf_G3 => KLMA_20505_misf_G4  (endoplasmic reticulum)

4411. KLMA_20505_Survaliancecplx formation of misfoled protein_Yos9p_Hrd3p_Hrd1p_Usa1p_Der1p
   KLMA_20505_misf_G4 => KLMA_20505_misf_G5  (endoplasmic reticulum)

4412. KLMA 20505 ERAD sec Dsk2p Rad23p Uba1p complex
   KLMA 20505 misf G6 => KLMA 20505 misfolding  (cytoplasm)

4413. KLMA_20505_degradation_misfolding_c
   KLMA 20505 misfolding => KLMA 20505 subunit  (cytoplasm)

4414. r_KLMA_20505_subunit_degradation
   1346 ATP + 1346 H2O + KLMA 20505 subunit => 1346 H+ + 1346 ADP + 1346 phosphate + 67 L-glycine + 97 L-serine + 57 L-glutamate + 39 L-glutamine + 51 L-aspartate + 44 L-alanine + 50 L-asparagine + 38 L-arginine + 57 L-threonine + 9 L-cysteine + 8 L-tryptophan + 30 L-methionine + 123 L-leucine + 58 L-valine + 99 L-isoleucine + 53 L-lysine + 39 L-proline + 19 L-histidine + 56 L-phenylalanine + 43 L-tyrosine  (cytoplasm)

4415. KLMA_20505_cycle_accumulation
   KLMA_20505_misf => KLMA_20505_misf2  (endoplasmic reticulum)

4416. KLMA_20505 Mature
   KLMA_20505[Golgi] => KLMA 20505 mature[Golgi]  (Golgi)

4417. KLMA_20544_ERAD2B
   KLMA_20544_misf => KLMA_20544_misf_G1  (endoplasmic reticulum)

4418. KLMA_20544_ER no real function3
   KLMA_20544_misf_G1 => KLMA_20544_misf_G2  (endoplasmic reticulum)

4419. KLMA_20544_ER no real function4
   KLMA_20544_misf_G2 => KLMA_20544_misf_G3  (endoplasmic reticulum)

4420. KLMA 20544 GPImisfoldII
   KLMA_20544_misf_G3 => KLMA_20544_misf_G4  (endoplasmic reticulum)

4421. KLMA_20544_Survaliancecplx formation of misfoled protein_Yos9p_Hrd3p_Hrd1p_Usa1p_Der1p
   KLMA_20544_misf_G4 => KLMA_20544_misf_G5  (endoplasmic reticulum)

4422. KLMA 20544 ERAD sec Dsk2p Rad23p Uba1p complex
   KLMA 20544 misf G6 => KLMA 20544 misfolding  (cytoplasm)

4423. KLMA_20544_degradation_misfolding_c
   KLMA 20544 misfolding => KLMA 20544 subunit  (cytoplasm)

4424. r_KLMA_20544_subunit_degradation
   794 ATP + 794 H2O + KLMA 20544 subunit => 794 H+ + 794 ADP + 794 phosphate + 44 L-glycine + 53 L-serine + 28 L-glutamate + 12 L-glutamine + 26 L-aspartate + 52 L-alanine + 15 L-asparagine + 24 L-arginine + 37 L-threonine + 13 L-cysteine + 11 L-tryptophan + 19 L-methionine + 61 L-leucine + 41 L-valine + 45 L-isoleucine + 21 L-lysine + 36 L-proline + 7 L-histidine + 35 L-phenylalanine + 32 L-tyrosine  (cytoplasm)

4425. KLMA_20544_cycle_accumulation
   KLMA_20544_misf => KLMA_20544_misf2  (endoplasmic reticulum)

4426. KLMA_20544 Mature
   KLMA_20544[Golgi] => KLMA 20544 mature[Golgi]  (Golgi)

4427. KLMA 20551 M9 ERAD2B
   KLMA_20551_M9_misf => KLMA_20551_M9_misf_G1  (endoplasmic reticulum)

4428. KLMA 20551 M9 GPImisfoldII
   KLMA_20551_M9_misf_G3 => KLMA_20551_M9_misf_G4  (endoplasmic reticulum)

4429. KLMA 20551 M9 sec Cue1p Ubc6p Ubc7p Hrd1p Hrd3p Der1p complex
   KLMA_20551_M9_misf_G4 => KLMA_20551_M9_misf_G5  (endoplasmic reticulum)

4430. KLMA 20551 M9 ERADM2 sec Cue1p Ubc6p Ubc7p Doa10p complex
   KLMA_20551_M9_misf_G4 => KLMA_20551_M9_misf_G5  (endoplasmic reticulum)

4431. KLMA_20551_degradation_misfolding_c
   KLMA 20551 misfolding => KLMA 20551 subunit  (cytoplasm)

4432. r_KLMA_20551_subunit_degradation
   656 ATP + 656 H2O + KLMA 20551 subunit => 656 H+ + 656 ADP + 656 phosphate + 31 L-glycine + 28 L-serine + 26 L-glutamate + 18 L-glutamine + 29 L-aspartate + 29 L-alanine + 20 L-asparagine + 27 L-arginine + 33 L-threonine + 4 L-cysteine + 8 L-tryptophan + 18 L-methionine + 51 L-leucine + 39 L-valine + 19 L-isoleucine + 32 L-lysine + 25 L-proline + 15 L-histidine + 27 L-phenylalanine + 27 L-tyrosine  (cytoplasm)

4433. KLMA 20551 M9 cycle accumulation
   KLMA_20551_M9_misf => KLMA_20551_M9_misf2  (endoplasmic reticulum)

4434. KLMA 20551 M8 GLNG Golgi N linked glycosylation I sec Och1p complex
   GDP-alpha-D-mannose[Golgi] + KLMA 20551 M8[Golgi] => GDP[Golgi] + KLMA 20551 M8 GNG G1[Golgi]  (Golgi)

4435. KLMA 20551 M8 GLNG Golgi N linked glycosylation II sec MPOLI complex
   GDP-alpha-D-mannose[Golgi] + KLMA 20551 M8 GNG G1[Golgi] => GDP[Golgi] + KLMA 20551 M8 GNG G2[Golgi]  (Golgi)

4436. KLMA 20551 M8 GLNG Golgi N linked glycosylation III sec MPoLII complex
   7.8 GDP-alpha-D-mannose[Golgi] + KLMA 20551 M8 GNG G2[Golgi] => 7.8 GDP[Golgi] + KLMA 20551 M8 GNG G3[Golgi]  (Golgi)

4437. KLMA 20551 M8 GLNG Golgi N linked glycosylation II sec Mnn1p Mnn2p Mnn5p complex
   GDP-alpha-D-mannose[Golgi] + KLMA 20551 M8 GNG G3[Golgi] => GDP[Golgi] + KLMA 20551 M8 GNG G4[Golgi]  (Golgi)

4438. KLMA_20551_M8_GNG_G4 Mature
   KLMA 20551 M8 GNG G4[Golgi] => KLMA 20551 M8 GNG G4 mature[Golgi]  (Golgi)

4439. KLMA_20551_M8_GNG_G4_mature_GLER3_final demand
   KLMA_20551_mature => KLMA_20551_folding  (endoplasmic reticulum)

4440. KLMA_20559 folding into m
   KLMA 20559 peptide => KLMA 20559 folding  (mitochondrion)

4441. KLMA_20559 Misfolding
   KLMA 20559 folding => KLMA 20559 misfolding  (mitochondrion)

4442. KLMA_20559 Misfolding
   KLMA 20559 misfolding => KLMA 20559 subunit  (mitochondrion)

4443. KLMA_20568 folding into m
   KLMA 20568 peptide => KLMA 20568 folding  (mitochondrion)

4444. KLMA_20568 Misfolding
   KLMA 20568 folding => KLMA 20568 misfolding  (mitochondrion)

4445. KLMA_20568 Misfolding
   KLMA 20568 misfolding => KLMA 20568 subunit  (mitochondrion)

4446. KLMA_20575 folding into m
   KLMA 20575 peptide => KLMA 20575 folding  (mitochondrion)

4447. KLMA_20575 Misfolding
   KLMA 20575 folding => KLMA 20575 misfolding  (mitochondrion)

4448. KLMA_20575 Misfolding
   KLMA 20575 misfolding => KLMA 20575 subunit  (mitochondrion)

4449. KLMA_20580_ERAD2B
   KLMA_20580_misf => KLMA_20580_misf_G1  (endoplasmic reticulum)

4450. KLMA_20580_ER no real function3
   KLMA_20580_misf_G1 => KLMA_20580_misf_G2  (endoplasmic reticulum)

4451. KLMA_20580_ER no real function4
   KLMA_20580_misf_G2 => KLMA_20580_misf_G3  (endoplasmic reticulum)

4452. KLMA 20580 GPImisfoldII
   KLMA_20580_misf_G3 => KLMA_20580_misf_G4  (endoplasmic reticulum)

4453. KLMA_20580_Survaliancecplx formation of misfoled protein_Yos9p_Hrd3p_Hrd1p_Usa1p_Der1p
   KLMA_20580_misf_G4 => KLMA_20580_misf_G5  (endoplasmic reticulum)

4454. KLMA 20580 ERAD sec Dsk2p Rad23p Uba1p complex
   KLMA 20580 misf G6 => KLMA 20580 misfolding  (cytoplasm)

4455. KLMA_20580_degradation_misfolding_c
   KLMA 20580 misfolding => KLMA 20580 subunit  (cytoplasm)

4456. r_KLMA_20580_subunit_degradation
   760 ATP + 760 H2O + KLMA 20580 subunit => 760 H+ + 760 ADP + 760 phosphate + 40 L-glycine + 55 L-serine + 20 L-glutamate + 14 L-glutamine + 20 L-aspartate + 45 L-alanine + 25 L-asparagine + 30 L-arginine + 38 L-threonine + 8 L-cysteine + 10 L-tryptophan + 20 L-methionine + 77 L-leucine + 57 L-valine + 36 L-isoleucine + 13 L-lysine + 25 L-proline + 7 L-histidine + 22 L-phenylalanine + 24 L-tyrosine  (cytoplasm)

4457. KLMA_20580_cycle_accumulation
   KLMA_20580_misf => KLMA_20580_misf2  (endoplasmic reticulum)

4458. KLMA_20580 Mature
   KLMA_20580[Golgi] => KLMA 20580 mature[Golgi]  (Golgi)

4459. KLMA_20586_ERAD2B
   KLMA_20586_misf => KLMA_20586_misf_G1  (endoplasmic reticulum)

4460. KLMA_20586_ER no real function3
   KLMA_20586_misf_G1 => KLMA_20586_misf_G2  (endoplasmic reticulum)

4461. KLMA_20586_ER no real function4
   KLMA_20586_misf_G2 => KLMA_20586_misf_G3  (endoplasmic reticulum)

4462. KLMA 20586 GPImisfoldII
   KLMA_20586_misf_G3 => KLMA_20586_misf_G4  (endoplasmic reticulum)

4463. KLMA_20586_Survaliancecplx formation of misfoled protein_Yos9p_Hrd3p_Hrd1p_Usa1p_Der1p
   KLMA_20586_misf_G4 => KLMA_20586_misf_G5  (endoplasmic reticulum)

4464. KLMA 20586 ERAD sec Dsk2p Rad23p Uba1p complex
   KLMA 20586 misf G6 => KLMA 20586 misfolding  (cytoplasm)

4465. KLMA_20586_degradation_misfolding_c
   KLMA 20586 misfolding => KLMA 20586 subunit  (cytoplasm)